One subsystem of 1316414.3 (emmamglass/PATHGENN), a genome-scale metabolic model of Enterococcus sp. HSIEG1: 23 reactions and 24 genes.
The model file names no subsystems; reactions are grouped by the subsystem or pathway that their identifiers have in BiGG, VMH, KEGG or MetaCyc, so a group may be only a fragment of its pathway.
Identifiers like efc:EFAU004_02307 are KEGG genes, often of other species, which seem to stand in for this genome's matching genes.

reaction | equation | compartment | EC | gene rule | PMID
R08774 | S-Adenosyl-L-methionine + 2-Polyprenyl-6-methoxy-1,4-benzoquinone <-> 2-Polyprenyl-3-methyl-6-methoxy-1,4-benzoquinone + S-Adenosyl-homocysteine + H+ | cytosol | 2.1.1.201 | efc:EFAU004_02307 or anm:GFC28_142 or vig:BKP57_00200 or lfa:LFA_3640 | -
S-Adenosyl-L-Methione:Demethylmenaquinone Methyltransferase | S-Adenosyl-L-methionine + 2dmmq7 <-> mql7 + S-Adenosyl-homocysteine + H+ | cytosol | 2.1.1.163 | efc:EFAU004_02307 or anm:GFC28_142 or vig:BKP57_00200 or lfa:LFA_3640 | -
S-adenosyl-L-methione:demethylmenaquinol methyltransferase | Demethylmenaquinol + S-Adenosyl-L-methionine <-> Menaquinol + S-Adenosyl-homocysteine + H+ | cytosol | 2.1.1.163 | efc:EFAU004_02307 or anm:GFC28_142 or vig:BKP57_00200 or lfa:LFA_3640 | -
R05614 | 2-Octaprenyl-3-methyl-5-hydroxy-6-methoxy-1,4-benzoquinone + S-Adenosyl-L-methionine <-> Ubiquinone-8 + S-Adenosyl-homocysteine + 3 H+ | cytosol | 2.1.1.64 | deh:cbdbA631 or dori:FH5T_20365 | -
S-Adenosyl-L-Methionine:3-(All-Trans-Octaprenyl)Benzene-1,2-Diol 2-O-Methyltransferase | 2-Octaprenyl-6-hydroxyphenol + S-Adenosyl-L-methionine <-> 2-Octaprenyl-6-methoxyphenol + S-Adenosyl-homocysteine + H+ | cytosol | 2.1.1.222 | deh:cbdbA631 or dori:FH5T_20365 | -
S-Adenosyl-L-Methionine:3-Polyprenylcatechol 1-O-Methyltransferase; | 3-Polyprenylcatechol + S-Adenosyl-L-methionine <-> 2-Polyprenyl-6-methoxyphenol + S-Adenosyl-homocysteine + H+ | cytosol | 2.1.1.-, 2.1.1.222 | deh:cbdbA631 or dori:FH5T_20365 | -
R08781 | 2-Polyprenyl-3-methyl-5-hydroxy-6-methoxy-1,4-benzoquinone + S-Adenosyl-L-methionine <-> S-Adenosyl-homocysteine + Q | cytosol | 2.1.1.114, 2.1.1.64 | deh:cbdbA631 or dori:FH5T_20365 | -
Nadh:Menaquinone Oxidoreductase | NADH + H+ + mql7 <-> NAD + Menaquinol | cytosol | 1.6.5.2 | bcz:BCE33L3128 or puf:UFO1_3553 | -
rxn03397_c | 2-Octaprenyl-6-methoxy-1,4-benzoquinone + S-Adenosyl-L-methionine -> 2-Octaprenyl-3-methyl-6-methoxy-1,4-benzoquinone + S-Adenosyl-homocysteine + H+ | cytosol | 2.1.1.201 | efc:EFAU004_02307 or anm:GFC28_142 or vig:BKP57_00200 or lfa:LFA_3640 | -
R07502 | 2,3-Dimethyl-5-phytylquinol -> gamma-Tocopherol | cytosol | 5.5.1.24 | ega:AL523_09215 or ecas:ECBG_00190 | -
R07503 | 2-Methyl-6-phytylquinol -> delta-Tocopherol | cytosol | - | ega:AL523_09215 or ecas:ECBG_00190 | -
Tyrosine Transaminase | L-Tyrosine + 2-Oxoglutarate <-> p-hydroxyphenylpyruvate + L-Glutamate | cytosol | 2.6.1.1, 2.6.1.5, 2.6.1.57 | pfu:PF0522 or nou:Natoc_0994 or mdv:C5Q96_00430 | -
4-Hydroxybenzoyl-CoA hydrolase | 4-Hydroxybenzoyl-CoA + H2O -> 4-Hydroxybenzoate + CoA + H+ | cytosol | 3.1.2.23 | agl:PYTT_2552 | -
chorismate pyruvate-lyase (4-hydroxybenzoate-forming) | Pyruvate + 4-Hydroxybenzoate -> Chorismate | cytosol | 4.1.3.40 | - | -
Menf | Chorismate <-> Isochorismate | cytosol | 5.4.4.2, 5.4.99.6 | ecas:ECBG_02738 | -
Sephchc Synthase | 2-Oxoglutarate + H+ + Isochorismate -> 2-Succinyl-5-enolpyruvyl-6-hydroxy-3-cyclohexene-1-carboxylate + CO2 | cytosol | 2.2.1.9 | tpi:TREPR_2540 or ecas:ECBG_02739 | -
5-Enolpyruvoyl-6-Hydroxy-2-Succinylcyclohex-3-Ene-1-Carboxylate Pyruvate-Lyase [(1R,6R)-6-Hydroxy-2-Succinylcyclohexa-2,4-Diene-1-Carboxylate-Forming] | 2-Succinyl-5-enolpyruvyl-6-hydroxy-3-cyclohexene-1-carboxylate -> Pyruvate + SHCHC | cytosol | 4.2.99.20 | ecas:ECBG_02740 | -
(1R,6R)-6-hydroxy-2-succinylcyclohexa-2,4-diene-1-carboxylate hydrolyase (2-succinylbenzoate-forming) | SHCHC -> Succinylbenzoate + H2O | cytosol | 4.2.1.113 | ega:AL523_00630 | -
O-Succinylbenzoate:CoA ligase (AMP-forming) | Succinylbenzoate + ATP + CoA -> Succinylbenzoyl-CoA + PPi + AMP + H+ | cytosol | 6.2.1.26 | ega:AL523_00650 | -
Naphthoate Synthase | Succinylbenzoyl-CoA + H+ <-> H2O + 1,4-Dihydroxy-2-naphthoyl-CoA | cytosol | 4.1.3.36 | ega:AL523_00655 | -
1,4-dihydroxy-2-naphthoyl-CoA hydrolase | 1,4-Dihydroxy-2-naphthoyl-CoA + H2O -> CoA + H+ + 1-4-Dihydroxy-2-naphthoate | cytosol | 3.1.2.28 | ega:AL523_00660 | -
rxn04673 | 1-4-Dihydroxy-2-naphthoate + Phytyl diphosphate -> Demethylphylloquinone + CO2 + PPi + 2 H+ | cytosol | 2.5.1.- | ecas:ECBG_01222 or ecas:ECBG_03005 | -
rxn04674 | S-Adenosyl-L-methionine + Demethylphylloquinone -> Vitamin K1 + S-Adenosyl-homocysteine + H+ | cytosol | 2.1.1.163 | efc:EFAU004_02307 or anm:GFC28_142 or vig:BKP57_00200 or lfa:LFA_3640 | -

Subsystem: Ubiquinone and other terpenoid-quinone biosynthesis